iSDY_1059 (pascalaldo/bigg_models_data): Lipopolysaccharide Biosynthesis / Recycling
Organism: an organism or community that the file does not name
67 reactions and 49 genes.
The model file names no subsystems; reactions are grouped by the subsystem or pathway that their identifiers have in BiGG, VMH, KEGG or MetaCyc, so a group may be only a fragment of its pathway.

- ATP [cytosol] + core oligosaccharide lipid A [cytosol] + H2O [cytosol] => ADP [cytosol] + core oligosaccharide lipid A [periplasm] + H+ [cytosol] + Phosphate [cytosol]. core oligosaccharide lipid A transport via ABC system (periplasm), encoded by SDY_2344.
- core oligosaccharide lipid A + Undecaprenyl diphosphate => core oligosaccharide lipid A diphosphate + Undecaprenyl phosphate in the periplasm. Lipid A core kinase (periplasm), encoded by SDY_0905.
- ATP [cytosol] + core oligosaccharide lipid A diphosphate [periplasm] + H2O [cytosol] => ADP [cytosol] + core oligosaccharide lipid A diphosphate [extracellular space] + H+ [cytosol] + Phosphate [cytosol]. core oligosaccharide lipid A diphosphate transport via ABC system (periplasm to extracellular), encoded by SDY_3381 and SDY_3382 and SDY_3380 and SDY_4285 and SDY_4286.
- Undecaprenyl phosphate [periplasm] => Undecaprenyl phosphate [cytosol]. undecaprenyl phosphate transport (cytoplasm to periplasm), no gene assigned.
- Undecaprenyl phosphate + uridine 5''-diphospho-{beta}-4-deoxy-4-formamido-L-arabinose => undecaprenyl phosphate-4-amino-4-formyl-L-arabinose + UDP in the cytosol. undecaprenyl phosphate-L-Ara4FN transferase, encoded by arnC.
- H2O + undecaprenyl phosphate-4-amino-4-formyl-L-arabinose => Formate + undecaprenyl phosphate-4-amino-4-deoxy-L-arabinose in the cytosol. undecaprenyl phosphate-L-Ara4FN formylase, encoded by SDY_2452.
- undecaprenyl phosphate-4-amino-4-deoxy-L-arabinose [cytosol] => undecaprenyl phosphate-4-amino-4-deoxy-L-arabinose [periplasm]. transport (cytoplasm to periplasm), encoded by arnE and SDY_2454.
- core oligosaccharide lipid A + undecaprenyl phosphate-4-amino-4-deoxy-L-arabinose => 4-Amino-4-deoxy-L-arabinose modified core oligosaccharide lipid A + Undecaprenyl phosphate in the periplasm. 4-amino-4-deoxy-L-arabinotransferase (LPS lipid A modification, periplasmic face of membrane)), encoded by SDY_2453.
- 4-Amino-4-deoxy-L-arabinose modified core oligosaccharide lipid A [periplasm] + ATP [cytosol] + H2O [cytosol] => 4-Amino-4-deoxy-L-arabinose modified core oligosaccharide lipid A [extracellular space] + ADP [cytosol] + H+ [cytosol] + Phosphate [cytosol]. arabinose modified core oligosaccharide lipid A transport via ABC system (periplasm to extracellular), encoded by SDY_3381 and SDY_3382 and SDY_3380 and SDY_4285 and SDY_4286.
- ATP [cytosol] + core oligosaccharide lipid A [periplasm] + H2O [cytosol] => ADP [cytosol] + core oligosaccharide lipid A [extracellular space] + H+ [cytosol] + Phosphate [cytosol]. core oligosaccharide lipid A transport via ABC system (periplasm to extracellular), encoded by SDY_3381 and SDY_3382 and SDY_3380 and SDY_4285 and SDY_4286.
- core oligosaccharide lipid A + H+ + Hexadecanoate (n-C16:0) => H2O + hepta-acylated core oligosaccharide lipid A (E. coli) in the extracellular space. core oligosaccharide lipid A:hexadecanoate transferase (n-C16:0) (extracellular membrane), encoded by SDY_0545.
- ATP [cytosol] + (enterobacterial common antigen)x4 core oligosaccharide lipid A [periplasm] + H2O [cytosol] => ADP [cytosol] + (enterobacterial common antigen)x4 core oligosaccharide lipid A [extracellular space] + H+ [cytosol] + Phosphate [cytosol]. enterobacterial common antigen (x4) core oligosaccharide lipid A transport via ABC system (periplasm to extracellular), encoded by SDY_3381 and SDY_3382 and SDY_3380 and SDY_4285 and SDY_4286.
- Undecaprenyl-diphospho N-acetylglucosamine-N-acetylmannosaminuronate-N-acetamido-4,6-dideoxy-D-galactose [cytosol] => Undecaprenyl-diphospho N-acetylglucosamine-N-acetylmannosaminuronate-N-acetamido-4,6-dideoxy-D-galactose [periplasm]. enterobacterial common antigen transferase (flippase, cytoplasm to periplasm), encoded by SDY_3956.
- 2 Undecaprenyl-diphospho N-acetylglucosamine-N-acetylmannosaminuronate-N-acetamido-4,6-dideoxy-D-galactose => (enterobacterial common antigen)x2 undecaprenyl-diphosphate + H+ + Undecaprenyl diphosphate in the periplasm. enterobacterial common antigen polymerase (periplasm), encoded by SDY_3954 and SDY_3963.
- (enterobacterial common antigen)x2 undecaprenyl-diphosphate + Undecaprenyl-diphospho N-acetylglucosamine-N-acetylmannosaminuronate-N-acetamido-4,6-dideoxy-D-galactose => (enterobacterial common antigen)x3 undecaprenyl-diphosphate + H+ + Undecaprenyl diphosphate in the periplasm. enterobacterial common antigen polymerase (periplasm), encoded by SDY_3954 and SDY_3963.
- (enterobacterial common antigen)x3 undecaprenyl-diphosphate + Undecaprenyl-diphospho N-acetylglucosamine-N-acetylmannosaminuronate-N-acetamido-4,6-dideoxy-D-galactose => (enterobacterial common antigen)x4 undecaprenyl-diphosphate + H+ + Undecaprenyl diphosphate in the periplasm. enterobacterial common antigen polymerase (periplasm), encoded by SDY_3954 and SDY_3963.
- inner core oligosaccharide lipid A (E coli) + UDPglucose => glucosyl-inner core oligosaccharide lipid A + H+ + UDP in the cytosol. glucosyltransferase I (LPS core synthesis), encoded by SDY_4061.
- ATP [cytosol] + H2O [cytosol] + KDO(2)-lipid IV(A) [periplasm] => ADP [cytosol] + H+ [cytosol] + KDO(2)-lipid IV(A) [extracellular space] + Phosphate [cytosol]. KDO(2)-lipid IV A transport via ABC system (periplasm to extracellular), encoded by SDY_3381 and SDY_3382 and SDY_3380 and SDY_4285 and SDY_4286.
- D-Arabinose 5-phosphate + H2O + Phosphoenolpyruvate => 3-Deoxy-D-manno-octulosonate 8-phosphate + Phosphate in the cytosol. 3-deoxy -D-manno-octulosonic -acid 8-phosphate synthase (EC 2.5.1.55), encoded by SDY_1264.
- H2O + 3-Deoxy-D-manno-octulosonate 8-phosphate => 3-Deoxy-D-manno-2-octulosonate + Phosphate in the cytosol. 3-deoxy-manno-octulosonate-8-phosphatase (EC 3.1.3.45), encoded by SDY_3379.
- CTP + 3-Deoxy-D-manno-2-octulosonate => CMP-3-deoxy-D-manno-octulosonate + Diphosphate in the cytosol. 3-deoxy-manno-octulosonate cytidylyltransferase (EC 2.7.7.38), encoded by SDY_2340.
- CMP-3-deoxy-D-manno-octulosonate + 2,3,2'3'-Tetrakis(beta-hydroxymyristoyl)-D-glucosaminyl-1,6-beta-D-glucosamine 1,4'-bisphosphate => CMP + H+ + KDO-lipid IV(A) in the cytosol. 3-deoxy-D-manno-octulosonic acid transferase (EC 2.4.99.12), encoded by SDY_4063.
- CMP-3-deoxy-D-manno-octulosonate + KDO-lipid IV(A) => CMP + H+ + KDO(2)-lipid IV(A) in the cytosol. 3-deoxy-D-manno-octulosonic acid transferase (EC 2.4.99.13), encoded by SDY_4063.
- Dodecanoyl-ACP (n-C12:0ACP) + KDO(2)-lipid IV(A) => acyl carrier protein + KDO(2)-lipid IV(A) with laurate in the cytosol. Endotoxin Synthesis (lauroyl transferase) (EC 2.3.1.241), encoded by SDY_2293.
- (R)-3-Hydroxytetradecanoyl-[acyl-carrier protein] + UDP-N-acetyl-D-glucosamine <=> acyl carrier protein + UDP-3-O-(3-hydroxytetradecanoyl)-N-acetylglucosamine in the cytosol. UDP-N-acetylglucosamine acyltransferase (EC 2.3.1.129), encoded by SDY_2056 and SDY_0197.
- H2O + UDP-3-O-(3-hydroxytetradecanoyl)-N-acetylglucosamine => Acetate + UDP-3-O-(3-hydroxytetradecanoyl)-D-glucosamine in the cytosol. UDP-3-O-acetylglucosamine deacetylase (EC 3.5.1.108), encoded by SDY_0126.
- (R)-3-Hydroxytetradecanoyl-[acyl-carrier protein] + UDP-3-O-(3-hydroxytetradecanoyl)-D-glucosamine => acyl carrier protein + H+ + UDP-2,3-bis(3-hydroxytetradecanoyl)glucosamine in the cytosol. UDP-3-O-(3-hydroxymyristoyl)glucosamine acyltransferase (EC 2.3.1.191), encoded by SDY_0195.
- 2,3-Bis(3-hydroxytetradecanoyl)-beta-D-glucosaminyl 1-phosphate + UDP-2,3-bis(3-hydroxytetradecanoyl)glucosamine => H+ + Lipid A Disaccharide + UDP in the cytosol. Lipid A disaccaride synthase (EC 2.4.1.182), encoded by SDY_0198.
- ATP + Lipid A Disaccharide => ADP + H+ + 2,3,2'3'-Tetrakis(beta-hydroxymyristoyl)-D-glucosaminyl-1,6-beta-D-glucosamine 1,4'-bisphosphate in the cytosol. Tetraacyldisaccharide 4'kinase (EC 2.7.1.130), encoded by SDY_2343.
- H2O + UDP-2,3-bis(3-hydroxytetradecanoyl)glucosamine => 2 H+ + 2,3-Bis(3-hydroxytetradecanoyl)-beta-D-glucosaminyl 1-phosphate + UMP in the cytosol. UDP-sugar hydrolase (EC 3.6.1.54), encoded by SDY_0276.
- KDO(2)-lipid IV(A) with laurate + Myristoyl-ACP (n-C14:0ACP) => acyl carrier protein + KDO(2)-lipid (A) in the cytosol. Endotoxin Synthesis (myristoyl transferase) (EC 2.3.1.243), encoded by SDY_1142.
- ADP-L-glycero-D-manno-heptose + KDO(2)-lipid (A) => ADP + H+ + heptosyl-kdo2-lipidA in the cytosol. heptosyltransferase I (LPS core synthesis) (EC 2.4), encoded by SDY_4053.
- ADP-L-glycero-D-manno-heptose + heptosyl-kdo2-lipidA => ADP + H+ + heptosyl-heptosyl-kdo2-lipidA in the cytosol. heptosyltransferase II (LPS core synthesis) (EC 2), encoded by SDY_4052.
- ATP + heptosyl-heptosyl-kdo2-lipidA => ADP + H+ + phospho-heptosyl-heptosyl-kdo2-lipidA in the cytosol. LPS heptose kinase I (LPS core synthesis), encoded by SDY_4060.
- ADP-L-glycero-D-manno-heptose + phospho-heptosyl-heptosyl-kdo2-lipidA => ADP + H+ + heptosyl-phospho-heptosyl-heptosyl-kdo2-lipidA in the cytosol. heptosyltransferase III (LPS core synthesis), encoded by SDY_4062.
- ATP + heptosyl-phospho-heptosyl-heptosyl-kdo2-lipidA => ADP + H+ + phospho-heptosyl-phospho-heptosyl-heptosyl-kdo2-lipidA in the cytosol. LPS heptose kinase II (LPS core synthesis), encoded by SDY_4057.
- ATP [cytosol] + H2O [cytosol] + KDO(2)-lipid (A) [cytosol] => ADP [cytosol] + H+ [cytosol] + KDO(2)-lipid (A) [periplasm] + Phosphate [cytosol]. lipid A transport via ABC system (periplasm), encoded by SDY_2344.
- ATP [cytosol] + H2O [cytosol] + KDO(2)-lipid (A) [periplasm] => ADP [cytosol] + H+ [cytosol] + KDO(2)-lipid (A) [extracellular space] + Phosphate [cytosol]. lipid A transport via ABC system (periplasm to extracellular), encoded by SDY_3381 and SDY_3382 and SDY_3380 and SDY_4285 and SDY_4286.
- H+ + Hexadecanoate (n-C16:0) + KDO(2)-lipid (A) => H2O + hepta-acylated KDO(2)-lipid (A) in the extracellular space. Lipid A:hexadecanoate transferase (n-C16:0) (extracellular membrane), encoded by SDY_0545.
- KDO(2)-lipid (A) + phosphatidylethanolamine (dihexadec-9enoyl, n-C16:1) => 1,2-Diacyl-sn-glycerol (dihexadec-9-enoyl, n-C16:1) + phosphoethanolamine KDO(2)-lipid (A) in the periplasm. phosphoethanolamine transferase (c-C16:1), encoded by eptB.
- ATP [cytosol] + phosphoethanolamine KDO(2)-lipid (A) [periplasm] + H2O [cytosol] => ADP [cytosol] + phosphoethanolamine KDO(2)-lipid (A) [extracellular space] + H+ [cytosol] + Phosphate [cytosol]. phosphoethanolamine lipid A transport via ABC system (periplasm to extracellular), encoded by SDY_3381 and SDY_3382 and SDY_3380 and SDY_4285 and SDY_4286.
- KDO(2)-lipid (A) + phosphatidylethanolamine (dioctadec-11-enoyl, n-C18:1) => 1,2-Diacyl-sn-glycerol (dioctadec-11-enoyl, n-C18:1) + phosphoethanolamine KDO(2)-lipid (A) in the periplasm. phosphoethanolamine transferase (c-C16:1), encoded by eptB.
- cis-hexadec-9-enoyl-[acyl-carrier protein] (n-C16:1) + KDO(2)-lipid IV(A) => acyl carrier protein + KDO(2)-lipid IV(A) with palmitoleoyl in the cytosol. Endotoxin Synthesis (palmitoleoyl ACP), encoded by SDY_2576.
- KDO(2)-lipid IV(A) with palmitoleoyl + Myristoyl-ACP (n-C14:0ACP) => acyl carrier protein + cold adapted KDO(2)-lipid (A) in the cytosol. Endotoxin Synthesis (myristoyl transferase), encoded by SDY_1142.
- ATP [cytosol] + H2O [cytosol] + cold adapted KDO(2)-lipid (A) [cytosol] => ADP [cytosol] + H+ [cytosol] + cold adapted KDO(2)-lipid (A) [periplasm] + Phosphate [cytosol]. lipid (cold) A transport via ABC system (periplasm), encoded by SDY_2344.
- ATP [cytosol] + H2O [cytosol] + cold adapted KDO(2)-lipid (A) [periplasm] => ADP [cytosol] + H+ [cytosol] + cold adapted KDO(2)-lipid (A) [extracellular space] + Phosphate [cytosol]. cold lipid A transport via ABC system (periplasm to extracellular), encoded by SDY_3381 and SDY_3382 and SDY_3380 and SDY_4285 and SDY_4286.
- ATP [cytosol] + H2O [cytosol] + (O16 antigen)x4 core oligosaccharide lipid A [periplasm] => ADP [cytosol] + H+ [cytosol] + (O16 antigen)x4 core oligosaccharide lipid A [extracellular space] + Phosphate [cytosol]. O16 antigen (x4) core oligosaccharide lipid A transport via ABC system (periplasm to extracellular), encoded by SDY_3381 and SDY_3382 and SDY_3380 and SDY_4285 and SDY_4286.
- Acetyl-CoA + rhamanosyl-N-acetylglucosamyl-undecaprenyl diphosphate => O-acetyl-rhamanosyl-N-acetylglucosamyl-undecaprenyl diphosphate + CoA in the cytosol. rhamanosyl-N-acetylglucosamyl-undecaprenyl diphosphate O-acetyltransferase (LPS O16 antigen biosynthesis), encoded by wbbJ.
- galactofuranosyl-glucosyl-O-acetyl-rhamanosyl-N-acetylglucosamyl-undecaprenyl diphosphate + UDPglucose => H+ + O16 antigen undecaprenyl diphosphate + UDP in the cytosol. glucosyltransferase II (LPS O16 antigen biosynthesis), no gene assigned.
- Sedoheptulose 7-phosphate => D-Glycero-D-manno-heptose 7-phosphate in the cytosol. sedoheptulose 7-phosphate isomerase (EC 5.3.1.28), encoded by SDY_0248.
- ATP + D-Glycero-D-manno-heptose 7-phosphate => ADP + D-Glycero-D-manno-heptose 1,7-bisphosphate + H+ in the cytosol. D-glycero-D-manno-heptose 7-phosphate kinase, encoded by SDY_3235.
- D-Glycero-D-manno-heptose 1,7-bisphosphate + H2O => D-Glycero-D-manno-heptose 1-phosphate + Phosphate in the cytosol. D-glycero-D-manno-heptose 1,7-bisphosphate phosphatase, encoded by SDY_0219.
- ATP + D-Glycero-D-manno-heptose 1-phosphate + H+ => ADP-D-glycero-D-manno-heptose + Diphosphate in the cytosol. D-glycero-D-manno-hepose 1-phosphate adenyltransferase (EC 2.7.7.70), encoded by SDY_3235.
- ADP-D-glycero-D-manno-heptose => ADP-L-glycero-D-manno-heptose in the cytosol. ADP-D-glycero-D-manno-heptose epimerase (EC 5.1.3.20), encoded by SDY_4051.
- NAD+ + UDP-D-glucuronate => CO2 + NADH + UDP-4-keto-pyranose in the cytosol. UDP-glucuronate C-4'' decarboxylase (EC 1.1.1.305), encoded by arnA.
- L-Glutamate + UDP-4-keto-pyranose <=> 2-Oxoglutarate + uridine 5''-diphospho-{beta}-4-deoxy-4-amino-L-arabinose in the cytosol. UDP-4''-ketopentose:UDP-4-amino-4-deoxy-L-arabinose aminotransferase (EC 2.6.1.87), encoded by SDY_2449.
- 10-Formyltetrahydrofolate + uridine 5''-diphospho-{beta}-4-deoxy-4-amino-L-arabinose => H+ + 5,6,7,8-Tetrahydrofolate + uridine 5''-diphospho-{beta}-4-deoxy-4-formamido-L-arabinose in the cytosol. UDP-L-Ara4N formyltransferase (EC 2.1.2.13), encoded by arnA.
- R1 glucosyl glucosyl glucosyl inner core oligosaccharide lipid A with laurate + UDPgalactose => R1 galactosyl glucosyl glucosyl glucosyl inner core oligosaccharide lipid A with laurate + H+ + UDP in the cytosol. galactosyltransferase I LPS R1 core synthesis, encoded by SDY_4058.
- R1 galactosyl glucosyl glucosyl glucosyl inner core oligosaccharide lipid A with laurate + UDPgalactose => core oligosaccharide lipid A with laurate + H+ + UDP in the cytosol. galactosyltransferase II LPS R1 core synthesis, encoded by SDY_4056.
- ATP + heptosyl phospho heptosyl heptosyl kdo2 lipidA with laurate => ADP + H+ + R1 inner core oligosaccharide lipid A E coli with laurate in the cytosol. LPS heptose kinase II LPS core synthesis, encoded by SDY_4057.
- ATP + heptosyl phospho heptosyl heptosyl kdo2 lipidA => ADP + H+ + R1 inner core oligosaccharide lipid A E coli in the cytosol. LPS heptose kinase II LPS core synthesis, encoded by SDY_4057.
- R1 glucosyl glucosyl glucosyl inner core oligosaccharide lipid A + UDPgalactose => R1 galactosyl glucosyl glucosyl glucosyl inner core oligosaccharide lipid A + H+ + UDP in the cytosol. galactosyltransferase I LPS R1 core synthesis, encoded by SDY_4058.
- R1 galactosyl glucosyl glucosyl glucosyl inner core oligosaccharide lipid A + UDPgalactose => core oligosaccharide lipid A + H+ + UDP in the cytosol. galactosyltransferase II LPS R1 core synthesis, encoded by SDY_4056.
- galactosyl-glucosyl-inner core oligosaccharide lipid A + UDPglucose => glucosyl-galactosyl-glucosyl-inner core oligosaccharide lipid A + H+ + UDP in the cytosol. glucosyltransferase II (LPS core synthesis), encoded by SDY_4059.
- glucosyl-galactosyl-glucosyl-inner core oligosaccharide lipid A + UDPglucose => glucosyl-glucosyl-galactosyl-glucosyl-inner core oligosaccharide lipid A + H+ + UDP in the cytosol. glucosyltransferase III (LPS core synthesis), encoded by SDY_4056.
- periplasmic lipid A binding protein + 1' Phosphoethanolamin lipidIVa => 1' Phosphoethanolamin lipidIVa in the periplasm. phosphoethanolamine lipid IVa transport via vector periplasm to extracellular, encoded by (SDY_3382 and SDY_4285 and SDY_4286) or (SDY_3382 and SDY_4285 and SDY_4286 and SDY_3380).
- 1' Phosphoethanolamin lipidIVa [periplasm] => periplasmic lipid A binding protein [periplasm] + 1' Phosphoethanolamin lipidIVa [extracellular space]. phosphoethanolamine lipid IVa transport via vector periplasm to extracellular, encoded by SDY_0079 and SDY_0563.

Genes: SDY_3381, SDY_3382, SDY_3380, SDY_4285, SDY_4286, SDY_4051, SDY_0905, SDY_2344, SDY_3954, SDY_3963, SDY_3956, SDY_2293, SDY_1142, SDY_2576, SDY_4061, SDY_3235, SDY_0219, SDY_4060, SDY_4053, SDY_4052, SDY_4062, SDY_2340, SDY_3379, SDY_1264, SDY_2453, SDY_0545, SDY_0198, SDY_4063, wbbJ, eptB, SDY_0248, SDY_2343, SDY_0195, SDY_2056, SDY_0197, arnA, SDY_2449, SDY_0126, arnE, SDY_2454, SDY_2452, arnC, SDY_0276, SDY_4056, SDY_4058, SDY_4057, SDY_0079, SDY_0563, SDY_4059